Styrene degradation in Spirosoma linguale (strain ATCC 33905 / DSM 74 / LMG 10896)
Subsystem of Path2Models BMID000000141230, a genome-scale metabolic model of Spirosoma linguale (strain ATCC 33905 / DSM 74 / LMG 10896). It holds 5 reactions and 14 genes.
The model assigns no subsystems; reactions are grouped by the KEGG pathway of their KEGG reaction, so a group may be only a fragment of its pathway. Arrows are two-way because the pipeline did not curate directions.

1. Homogentisate:oxygen 1,2-oxidoreductase (decyclizing), EC 1.13.11.5
   H(+) + 4-maleylacetoacetate <=> homogentisate + dioxygen  (intracellular)
   Genes: Slin_6321 or MetaCyc_GHKB_6378_MONOMER

2. R05404, EC 1.13.11.2
   H(+) + 2-Hydroxy-6-oxoocta-2,4,7-trienoate <=> dioxygen + 3-Vinylcatechol  (intracellular)
   Genes: Slin_4021

3. 4-fumarylacetoacetate fumarylhydrolase, EC 3.7.1.2
   H2O + 4-fumarylacetoacetate(2-) <=> H(+) + acetoacetate + fumarate(2-)  (intracellular)
   Genes: Slin_6317 or MetaCyc_GHKB_981_MONOMER or MetaCyc_GHKB_1203_MONOMER or MetaCyc_GHKB_1550_MONOMER or MetaCyc_GHKB_6374_MONOMER

4. phenylacetonitrile aminohydrolase, EC 3.5.5.1
   2 H2O + phenylacetonitrile <=> NH4(+) + phenylacetate  (intracellular)
   Genes: Slin_1649

5. R05551, EC 3.5.1.4, 3.5.1.49
   H2O + acrylamide <=> acrylate + NH4(+)  (intracellular)
   Genes: MetaCyc_GHKB_3370_MONOMER or MetaCyc_GHKB_3876_MONOMER or MetaCyc_GHKB_3948_MONOMER or MetaCyc_GHKB_4502_MONOMER or MetaCyc_GHKB_6381_MONOMER